Path2Models BMID000000142316: Arachidonic acid metabolism
Organism: Candidatus Methanomethylophilus alvus Mx1201
2 reactions and 1 gene.
The model assigns no subsystems; reactions are grouped by the KEGG pathway of their KEGG reaction, so a group may be only a fragment of its pathway. Arrows are two-way because the pipeline did not curate directions.

1. Glutathione: 15-HPETE oxidoreductase, EC 1.11.1.9
   15(S)-HPETE(1-) + 2 glutathione <-> glutathione disulfide(2-) + H2O + 15(S)-HETE(1-)  (intracellular)
   Genes: MMALV_RS00015 [MMALV_00020]

2. Glutathione: 5-HPETE oxidoreductase, EC 1.11.1.9
   2 glutathione + 5(S)-HPTE <-> glutathione disulfide(2-) + H2O + 5-hydroxy-6E,8Z,11Z,14Z-icosatetraenoate  (intracellular)
   Genes: MMALV_RS00015 [MMALV_00020]